One carbon pool by folate in Streptococcus pyogenes Alab49
Subsystem of Path2Models BMID000000142060, a genome-scale metabolic model of Streptococcus pyogenes Alab49. It holds 21 reactions and 11 genes.
The model assigns no subsystems; reactions are grouped by the KEGG pathway of their KEGG reaction, so a group may be only a fragment of its pathway. Arrows are two-way because the pipeline did not curate directions.

- (6R)-5,10-methylenetetrahydrofolate + dUMP <=> dTMP + dihydrofolate(2-) in the intracellular. 5,10-Methylenetetrahydrofolate:dUMP C-methyltransferase (EC 2.1.1.45), encoded by SPYALAB49_000714.
- H(+) + NADH(2-) + dihydrofolate(2-) <=> (6S)-5,6,7,8-tetrahydrofolate + NAD(+) in the intracellular. 5,6,7,8-tetrahydrofolate:NAD+ oxidoreductase (EC 1.5.1.3), encoded by SPYALAB49_000715.
- H(+) + NADH(2-) + folate <=> dihydrofolate(2-) + NAD(+) in the intracellular. dihydrofolate:NAD+ oxidoreductase (EC 1.5.1.3), encoded by SPYALAB49_000715.
- H(+) + dihydrofolate(2-) + NADPH <=> NADP(+) + (6S)-5,6,7,8-tetrahydrofolate in the intracellular. 5,6,7,8-tetrahydrofolate:NADP+ oxidoreductase (EC 1.5.1.3), encoded by SPYALAB49_000715.
- H(+) + NADPH + folate <=> dihydrofolate(2-) + NADP(+) in the intracellular. dihydrofolate:NADP+ oxidoreductase (EC 1.5.1.3), encoded by SPYALAB49_000715.
- (6R)-5,10-methylenetetrahydrofolate + NADP(+) <=> (6R)-5,10-methenyltetrahydrofolate + NADPH in the intracellular. 5,10-methylenetetrahydrofolate:NADP+ oxidoreductase (EC 1.5.1.5), encoded by SPYALAB49_001216.
- H2O + N(1)-(5-phospho-D-ribosyl)glycinamide(1-) + (6R)-5,10-methenyltetrahydrofolate <=> 2 H(+) + N(2)-formyl-N(1)-(5-phospho-D-ribosyl)glycinamide(2-) + (6S)-5,6,7,8-tetrahydrofolate in the intracellular. R04326 (EC 2.1.2.2), encoded by SPYALAB49_000055.
- H(+) + N(2)-formyl-N(1)-(5-phospho-D-ribosyl)glycinamide(2-) + (6S)-5,6,7,8-tetrahydrofolate <=> 10-formyltetrahydrofolate(2-) + N(1)-(5-phospho-D-ribosyl)glycinamide(1-) in the intracellular. 10-Formyltetrahydrofolate:5'-phosphoribosylglycinamide formyltransferase (EC 2.1.2.2), encoded by SPYALAB49_000055 or SPYALAB49_000056 or SPYALAB49_000918 or SPYALAB49_001755.
- 10-formyltetrahydrofolate(2-) + 5-amino-1-(5-phospho-D-ribosyl)imidazole-4-carboxamide(2-) <=> 5-formamido-1-(5-phospho-D-ribosyl)imidazole-4-carboxamide(2-) + (6S)-5,6,7,8-tetrahydrofolate in the intracellular. 10-Formyltetrahydrofolate:5'-phosphoribosyl-5-amino-4-imidazolecarboxamide formyltransferase (EC 2.1.2.3), encoded by SPYALAB49_000056 or SPYALAB49_000055 or SPYALAB49_000918 or SPYALAB49_001755.
- (6R)-5,10-methylenetetrahydrofolate + H2O + glycine <=> L-serine + (6S)-5,6,7,8-tetrahydrofolate in the intracellular. 5,10-Methylenetetrahydrofolate:glycine hydroxymethyltransferase (EC 2.1.2.1), encoded by SPYALAB49_000864.
- L-glutamate + 5-formimidoyltetrahydrofolate(2-) <=> N-formimidoyl-L-glutamate(1-) + (6S)-5,6,7,8-tetrahydrofolate in the intracellular. 5-Formiminotetrahydrofolate:L-glutamate N-formiminotransferase (EC 2.1.2.5, 4.3.1.4), encoded by SPYALAB49_001753 or SPYALAB49_001759.
- H(+) + N-formyl-L-glutamate(2-) + (6S)-5,6,7,8-tetrahydrofolate <=> L-glutamate + 5-Formyltetrahydrofolate in the intracellular. 5-Formyltetrahydrofolate:L-glutamate N-formiminotransferase (EC 2.1.2.5), encoded by SPYALAB49_001753.
- (6S)-5,6,7,8-tetrahydrofolate + N-formylmethionyl-tRNA(fMet) <=> 10-formyltetrahydrofolate(2-) + Met-tRNA(Met) in the intracellular. 10-Formyltetrahydrofolate:L-methionyl-tRNA N-formyltransferase (EC 2.1.2.9), encoded by SPYALAB49_001379.
- H2O + (6R)-5,10-methenyltetrahydrofolate <=> H(+) + 10-formyltetrahydrofolate(2-) in the intracellular. 5,10-Methenyltetrahydrofolate 5-hydrolase (decyclizing) (EC 3.5.4.9, 6.3.4.3), encoded by SPYALAB49_001216.
- ATP + formate + (6S)-5,6,7,8-tetrahydrofolate <=> 10-formyltetrahydrofolate(2-) + ADP + phosphate in the intracellular. Formate:tetrahydrofolate ligase (ADP-forming) (EC 3.5.4.9, 6.3.4.3), encoded by SPYALAB49_000918 or SPYALAB49_001755 or SPYALAB49_000055 or SPYALAB49_000056.
- 2 H(+) + 2 NADH(2-) + folate <=> (6S)-5,6,7,8-tetrahydrofolate + 2 NAD(+) in the intracellular. 5,6,7,8-tetrahydrofolate:NAD+ oxidoreductase (EC 1.5.1.3), encoded by SPYALAB49_000715.
- (6R)-5,10-methylenetetrahydrofolate + NAD(+) <=> NADH(2-) + (6R)-5,10-methenyltetrahydrofolate in the intracellular. 5,10-methylenetetrahydrofolate:NAD+ oxidoreductase (EC 1.5.1.15, 1.5.1.5), encoded by SPYALAB49_001216.
- 2 H(+) + 2 NADPH + folate <=> 2 NADP(+) + (6S)-5,6,7,8-tetrahydrofolate in the intracellular. 5,6,7,8-tetrahydrofolate:NADP+ oxidoreductase (EC 1.5.1.3), encoded by SPYALAB49_000715.
- glycine + 5-formimidoyltetrahydrofolate(2-) <=> N-formimidoylglycine zwitterion + (6S)-5,6,7,8-tetrahydrofolate in the intracellular. 5-Formiminotetrahydrofolate:glycine N-formiminotransferase (EC 2.1.2.4), encoded by SPYALAB49_001753.
- D-alanine zwitterion + (6R)-5,10-methylenetetrahydrofolate + H2O <=> 2-methylserine zwitterion + (6S)-5,6,7,8-tetrahydrofolate in the intracellular. 5,10-Methylenetetrahydrofolate:D-alanine 2-hydroxymethyltransferase (EC 2.1.2.7), encoded by SPYALAB49_000864.
- NH4(+) + dihydrolipoylprotein + (6R)-5,10-methylenetetrahydrofolate <=> (6S)-5,6,7,8-tetrahydrofolate + S(8)-aminomethyldihydrolipoylprotein in the intracellular. S-aminomethyldihydrolipoylprotein:(6S)-tetrahydrofolate aminomethyltransferase (ammonia-forming) (EC 2.1.2.10), encoded by SPYALAB49_000864.